One subsystem of bin35.mdl (vicru93/Community-scale-metabolic-modelling-in-AD), a genome-scale metabolic model of an organism or community that the file does not name: 12 reactions and 4 genes.
The model file names no subsystems; reactions are grouped by the subsystem or pathway that their identifiers have in BiGG, VMH, KEGG or MetaCyc, so a group may be only a fragment of its pathway.

reaction | equation | compartment | EC | gene rule | PMID
(R)-3-Hydroxytetradecanoly-[acyl-carrier-protein]:UDP-N-acetyl-glucosamine 3-O-(3-hydroxytetradecanoyl)transferase | UDP-N-acetylglucosamine + H+ + HMA => UDP-3-O-(beta-hydroxymyristoyl)-N-acetylglucosamine + ACP | cytosol | 2.3.1.129 | bin35.fa_assembly.RAST.CDS.1714 and bin35.fa_assembly.RAST.CDS.2096 and bin35.fa_assembly.RAST.CDS.1714_mRNA and bin35.fa_assembly.RAST.CDS.2096_mRNA | -
UDP-3-O-[(3R)-3-hydroxymyristoyl]-N-acetylglucosamine amidohydrolase | H2O + UDP-3-O-(beta-hydroxymyristoyl)-N-acetylglucosamine => Acetate + UDP-3-O-(beta-hydroxymyristoyl)-D-glucosamine | cytosol | 3.5.1.108 | - | -
(3R)-3-hydroxymyristoyl-[acyl-carrier protein]:UDP-3-O-[(3R)-3-hydroxymyristoyl]-alpha-D-glucosamine N-acetyltransferase | UDP-3-O-(beta-hydroxymyristoyl)-D-glucosamine + HMA => UDP-2,3-bis(3-hydroxytetradecanoyl)glucosamine + ACP | cytosol | 2.3.1.191 | - | -
UDP-2,3-bis(3-hydroxytetradecanoyl)glucosamine:2,3-bis-(3-hydroxytetradecanoyl)-alpha-D-glucosaminyl-1-phosphate 2,3-bis(3-hydroxytetradecanoyl)-glucosaminyltransferase | UDP-2,3-bis(3-hydroxytetradecanoyl)glucosamine + Lipid X => UDP + Lipid A disaccharide | cytosol | 2.4.1.182 | - | -
ATP:2,3,2',3'-tetrakis(3-hydroxytetradecanoyl)-D-glucosaminyl-beta-D-1,6-glucosaminyl-alpha-phosphate 4-O'-phosphotransferase | Lipid A disaccharide + ATP => Lipid IV(A) + ADP + H+ | cytosol | 2.7.1.130 | - | -
CMP-3-deoxy-D-manno-oct-2-ulosonate:lipid IVA 3-deoxy-D-manno-oct-2-ulosonate transferase | CMP-KDO + Lipid IV(A) => CMP + H+ + KDO-lipid IV(A) | cytosol | 2.4.99.12 | - | -
CMP-3-deoxy-D-manno-oct-2-ulosonate:(KDO)-lipid IVA 3-deoxy-D-manno-oct-2-ulosonate transferase | KDO-lipid IV(A) + CMP-KDO => CMP + H+ + kdo2-lipid iva | cytosol | 2.4.99.13 | - | -
Endotoxin Synthesis (lauroyl transferase) | kdo2-lipid iva + Dodecanoyl-ACP => Lauroyl-KDO2-lipid IV(A) + ACP | cytosol | 2.3.1.-, 2.3.1.241 | - | -
UDP-2,3-bis[(3R)-3-hydroxymyristoyl]-alpha-D-glucosamine 2,3-bis[(3R)-3-hydroxymyristoyl]-beta-D-glucosaminyl 1-phosphate phosphohydrolase | H2O + UDP-2,3-bis(3-hydroxytetradecanoyl)glucosamine => 2 H+ + UMP + Lipid X | cytosol | 3.6.1.54 | - | -
phosphoenolpyruvate:D-arabinose-5-phosphate C-(1-carboxyvinyl)transferase (phosphate-hydrolysing, 2-carboxy-2-oxoethyl-forming) | H2O + Phosphoenolpyruvate + D-Arabinose5-phosphate => 3-Deoxy-D-manno-octulosonate8-phosphate + Phosphate | cytosol | 2.5.1.55, 4.1.2.16 | - | -
3-Deoxy-D-manno-octulosonate-8-phosphate 8-phosphohydrolase | H2O + 3-Deoxy-D-manno-octulosonate8-phosphate => KDO + Phosphate | cytosol | 3.1.3.45 | - | -
CTP:3-deoxy-D-manno-octulosonate cytidylyltransferase | CTP + KDO => CMP-KDO + PPi + H+ | cytosol | 2.7.7.38 | - | -

Genes: bin35.fa_assembly.RAST.CDS.1714, bin35.fa_assembly.RAST.CDS.2096, bin35.fa_assembly.RAST.CDS.1714_mRNA, bin35.fa_assembly.RAST.CDS.2096_mRNA

Subsystem: Lipopolysaccharide biosynthesis